One subsystem of Clostridium bartlettii DSM 16795 (cgj-tang/MAMBO_MCMC_run), a genome-scale metabolic model of Intestinibacter bartlettii DSM 16795: 4 reactions and 7 genes.
The model file names no subsystems; reactions are grouped by the subsystem or pathway that their identifiers have in BiGG, VMH, KEGG or MetaCyc, so a group may be only a fragment of its pathway.

- (S)-2-Acetolactate + Thiamine diphosphate <=> Hydroxy ethyl Thiamin diphosphate + pyruvate in the cytosol. 2-Acetolactate pyruvate-lyase (carboxylating) (EC 2.2.1.6), encoded by (445973.7.peg.1548 or 445973.7.peg.825) and 445973.7.peg.826.
- Acetyl-CoA + 2-Oxoglutarate + H2O => CoA + H+ + Homocitrate in the cytosol. homocitrate synthase (EC 2.3.3.14), encoded by 0000000.0.peg.1833.
- Glyceraldehyde 3-phosphate + L-glutamine + D-ribulose 5-phosphate(2-) => L-glutamate(1-) + 3 H2O + H+ + phosphate + Pyridoxal 5'-phosphate in the cytosol. Pyridoxine biosynthesis glutamine amidotransferase (EC 2.4.2.-), encoded by 0000000.0.peg.276 and 0000000.0.peg.277.
- N(2)-acetyl-L-ornithine + L-glutamate(1-) <=> N-acetyl-L-glutamate(2-) + Ornithine in the cytosol. ornithine transacetylase (EC 2.3.1.35), encoded by 445973.7.peg.1294.

Genes: 445973.7.peg.1548, 445973.7.peg.825, 445973.7.peg.826, 0000000.0.peg.1833, 445973.7.peg.1294, 0000000.0.peg.276, 0000000.0.peg.277

Subsystem: Amino Acid Metabolism